Leukotriene metabolism in Homo sapiens (part 1 of 6)
Subsystem of ecModel_batch (SysBioChalmers/EnzymeConstrained_humanModels), a genome-scale metabolic model of Homo sapiens. It holds 1018 reactions and 127 genes.

1. HMR_1287, EC 1.14.13.34
   H+ + leukotriene E4 + NADPH + O2 -> 20-hydroxy-LTE4 + H2O + NADP+  (peroxisome)

2. (No1) (HMR_1288No1)
   20-hydroxy-LTE4 [peroxisome] + NAD+ [peroxisome] + 1.5288e-07 prot_P11766 [extracellular] -> 20-oxo-LTE4 [peroxisome] + H+ [peroxisome] + NADH [peroxisome]
   Genes: ADH5

3. (arm) (arm_HMR_1289)
   20-oxo-LTE4 + H2O + NAD+ -> pmet_HMR_1289  (peroxisome)
   Genes: ALDH3A2 or ALDH2 or ALDH1B1 or ALDH9A1 or ALDH7A1

4. (No1) (HMR_1289No1)
   7.9365e-05 prot_P51648 [extracellular] + pmet_HMR_1289 [peroxisome] -> 20-COOH-LTE4 [peroxisome] + 2 H+ [peroxisome] + NADH [peroxisome]
   Genes: ALDH3A2

5. (reversible) (arm) (arm_HMR_1290_REV)
   20-COOH-LTE4 + ATP + CoA -> pmet_HMR_1290_REV  (peroxisome)
   Genes: ACSL4 or ACSL3 or ACSL1 or ACSL5

6. (reversible) (No1) (HMR_1290_REVNo1)
   0.0095785 prot_O60488 [extracellular] + pmet_HMR_1290_REV [peroxisome] -> 20-COOH-LTE4-CoA [peroxisome] + AMP [peroxisome] + PPi [peroxisome]
   Genes: ACSL4

7. (arm) (arm_HMR_1290)
   20-COOH-LTE4-CoA + AMP + PPi -> pmet_HMR_1290  (peroxisome)
   Genes: ACSL4 or ACSL3 or ACSL1 or ACSL5

8. (No1) (HMR_1290No1)
   0.00023148 prot_O60488 [extracellular] + pmet_HMR_1290 [peroxisome] -> 20-COOH-LTE4 [peroxisome] + ATP [peroxisome] + CoA [peroxisome]
   Genes: ACSL4

9. (No2) (HMR_1290No2)
   0.00023148 prot_O95573 [extracellular] + pmet_HMR_1290 [peroxisome] -> 20-COOH-LTE4 [peroxisome] + ATP [peroxisome] + CoA [peroxisome]
   Genes: ACSL3

10. (No3) (HMR_1290No3)
   0.00023148 prot_P33121 [extracellular] + pmet_HMR_1290 [peroxisome] -> 20-COOH-LTE4 [peroxisome] + ATP [peroxisome] + CoA [peroxisome]
   Genes: ACSL1

11. (No4) (HMR_1290No4)
   0.00023148 prot_Q9ULC5 [extracellular] + pmet_HMR_1290 [peroxisome] -> 20-COOH-LTE4 [peroxisome] + ATP [peroxisome] + CoA [peroxisome]
   Genes: ACSL5

12. (arm) (arm_HMR_1291)
   20-COOH-LTE4-CoA + O2 -> pmet_HMR_1291  (peroxisome)
   Genes: ACOX3 or ACOX1

13. (No1) (HMR_1291No1)
   12.8601 prot_O15254 [extracellular] + pmet_HMR_1291 [peroxisome] -> (18E)-20-oxo-20-CoA-LTE4 [peroxisome] + H2O2 [peroxisome]
   Genes: ACOX3

14. (No1) (HMR_1292No1)
   (18E)-20-oxo-20-CoA-LTE4 [peroxisome] + H2O [peroxisome] + 1.5288e-07 prot_P40939 [extracellular] + 1.5288e-07 prot_Q08426 [extracellular] + 1.5288e-07 prot_O75521 [extracellular] + 1.5288e-07 prot_P42126 [extracellular] -> 18(R)-hydroxy-20-oxo-20-CoA-LTE4 [peroxisome]
   Genes: HADHA and EHHADH and ECI1 and ECI2

15. (No1) (HMR_1293No1)
   18(R)-hydroxy-20-oxo-20-CoA-LTE4 [peroxisome] + NAD+ [peroxisome] + 1.5288e-07 prot_Q08426 [extracellular] + 1.5288e-07 prot_P09110 [extracellular] + 1.5288e-07 prot_P51659 [extracellular] -> 20-COOH-18-oxo-LTE4-CoA [peroxisome] + H+ [peroxisome] + NADH [peroxisome]
   Genes: ACAA1 and EHHADH and HSD17B4

16. (No1) (HMR_1294No1)
   20-COOH-18-oxo-LTE4-CoA [peroxisome] + CoA [peroxisome] + 1.8769e-05 prot_P09110 [extracellular] + 1.8769e-05 prot_Q9ULV0 [extracellular] -> acetyl-CoA [peroxisome] + omega-COOH-dinor-LTE4-CoA [peroxisome]
   Genes: ACAA1 and MYO5B

17. (arm) (arm_HMR_1296)
   O2 + omega-COOH-dinor-LTE4-CoA -> pmet_HMR_1296  (peroxisome)
   Genes: ACOX3 or ACOX1

18. (No1) (HMR_1296No1)
   12.8601 prot_O15254 [extracellular] + pmet_HMR_1296 [peroxisome] -> 18-COOH-(16E)-dinor-LTE5-CoA [peroxisome] + 7 H+ [peroxisome]
   Genes: ACOX3

19. (reversible) (arm) (arm_HMR_1297_REV)
   18-COOH-(16E)-dinor-LTE5-CoA + H+ + NADPH -> pmet_HMR_1297_REV  (peroxisome)
   Genes: DECR1 or DECR2

20. (reversible) (No1) (HMR_1297_REVNo1)
   2.924e-05 prot_Q16698 [extracellular] + pmet_HMR_1297_REV [peroxisome] -> 18-COOH-(15E)-dinor-LTE4-CoA [peroxisome] + NADP+ [peroxisome]
   Genes: DECR1

21. (arm) (arm_HMR_1297)
   18-COOH-(15E)-dinor-LTE4-CoA + NADP+ -> pmet_HMR_1297  (peroxisome)
   Genes: DECR1 or DECR2

22. (No1) (HMR_1297No1)
   6.4094e-05 prot_Q16698 [extracellular] + pmet_HMR_1297 [peroxisome] -> 18-COOH-(16E)-dinor-LTE5-CoA [peroxisome] + H+ [peroxisome] + NADPH [peroxisome]
   Genes: DECR1

23. (No2) (HMR_1297No2)
   6.4094e-05 prot_Q9NUI1 [extracellular] + pmet_HMR_1297 [peroxisome] -> 18-COOH-(16E)-dinor-LTE5-CoA [peroxisome] + H+ [peroxisome] + NADPH [peroxisome]
   Genes: DECR2

24. (reversible) (No1) (HMR_1298_REVNo1)
   18-COOH-(15E)-dinor-LTE4-CoA [peroxisome] + 1.5288e-07 prot_P40939 [extracellular] + 1.5288e-07 prot_Q08426 [extracellular] + 1.5288e-07 prot_O75521 [extracellular] + 1.5288e-07 prot_P42126 [extracellular] -> 16e-18-oxo-18-CoA-dinor-LTE4 [peroxisome]
   Genes: HADHA and EHHADH and ECI1 and ECI2

25. (No1) (HMR_1298No1)
   16e-18-oxo-18-CoA-dinor-LTE4 [peroxisome] + 1.5288e-07 prot_P40939 [extracellular] + 1.5288e-07 prot_Q08426 [extracellular] + 1.5288e-07 prot_O75521 [extracellular] + 1.5288e-07 prot_P42126 [extracellular] -> 18-COOH-(15E)-dinor-LTE4-CoA [peroxisome]
   Genes: HADHA and EHHADH and ECI1 and ECI2

26. (No1) (HMR_1299No1)
   16e-18-oxo-18-CoA-dinor-LTE4 [peroxisome] + H2O [peroxisome] + 1.5288e-07 prot_P40939 [extracellular] + 1.5288e-07 prot_Q08426 [extracellular] + 1.5288e-07 prot_O75521 [extracellular] + 1.5288e-07 prot_P42126 [extracellular] -> 16(S)-hydroxy-18-oxo-18-CoA-LTE4 [peroxisome]
   Genes: HADHA and EHHADH and ECI1 and ECI2

27. (No1) (HMR_1300No1)
   16(S)-hydroxy-18-oxo-18-CoA-LTE4 [peroxisome] + NAD+ [peroxisome] + 1.5288e-07 prot_Q08426 [extracellular] + 1.5288e-07 prot_P09110 [extracellular] + 1.5288e-07 prot_P51659 [extracellular] -> 16,18-oxo-18-CoA-dinor-LTE4 [peroxisome] + H+ [peroxisome] + NADH [peroxisome]
   Genes: ACAA1 and EHHADH and HSD17B4

28. (No1) (HMR_1301No1)
   16e-18-oxo-18-CoA-dinor-LTE4 [peroxisome] + CoA [peroxisome] + 1.8769e-05 prot_P09110 [extracellular] + 1.8769e-05 prot_Q9ULV0 [extracellular] -> acetyl-CoA [peroxisome] + 5 H+ [peroxisome] + omega-COOH-tetranor-LTE3-CoA [peroxisome]
   Genes: ACAA1 and MYO5B

29. (arm) (arm_HMR_1303)
   5 H+ + O2 + omega-COOH-tetranor-LTE3-CoA -> pmet_HMR_1303  (peroxisome)
   Genes: ACOX3 or ACOX1

30. (No1) (HMR_1303No1)
   12.8601 prot_O15254 [extracellular] + pmet_HMR_1303 [peroxisome] -> (13E)-tetranor-16-oxo-16-CoA-LTE4 [peroxisome] + H2O2 [peroxisome]
   Genes: ACOX3

31. (arm) (arm_HMR_1304)
   (13E)-tetranor-16-oxo-16-CoA-LTE4 + H2O -> pmet_HMR_1304  (peroxisome)
   Genes: ACOT7 or ACOT2 or ACOT4

32. (No1) (HMR_1304No1)
   8.4175e-07 prot_O00154 [extracellular] + pmet_HMR_1304 [peroxisome] -> (13E)-tetranor-16-carboxy-LTE4 [peroxisome] + CoA [peroxisome] + H+ [peroxisome]
   Genes: ACOT7

33. (No2) (HMR_1304No2)
   8.4175e-07 prot_P49753 [extracellular] + pmet_HMR_1304 [peroxisome] -> (13E)-tetranor-16-carboxy-LTE4 [peroxisome] + CoA [peroxisome] + H+ [peroxisome]
   Genes: ACOT2

34. (No3) (HMR_1304No3)
   8.4175e-07 prot_Q8N9L9 [extracellular] + pmet_HMR_1304 [peroxisome] -> (13E)-tetranor-16-carboxy-LTE4 [peroxisome] + CoA [peroxisome] + H+ [peroxisome]
   Genes: ACOT4

35. (No2) (HMR_1303No2)
   12.8601 prot_Q15067 [extracellular] + pmet_HMR_1303 [peroxisome] -> (13E)-tetranor-16-oxo-16-CoA-LTE4 [peroxisome] + H2O2 [peroxisome]
   Genes: ACOX1

36. (reversible) (No2) (HMR_1297_REVNo2)
   2.924e-05 prot_Q9NUI1 [extracellular] + pmet_HMR_1297_REV [peroxisome] -> 18-COOH-(15E)-dinor-LTE4-CoA [peroxisome] + NADP+ [peroxisome]
   Genes: DECR2

37. (No2) (HMR_1296No2)
   12.8601 prot_Q15067 [extracellular] + pmet_HMR_1296 [peroxisome] -> 18-COOH-(16E)-dinor-LTE5-CoA [peroxisome] + 7 H+ [peroxisome]
   Genes: ACOX1

38. (reversible) (arm) (arm_HMR_1295_REV)
   H2O + omega-COOH-dinor-LTE4-CoA -> pmet_HMR_1295_REV  (peroxisome)
   Genes: ACOT7 or ACOT2 or ACOT4

39. (reversible) (No1) (HMR_1295_REVNo1)
   8.4175e-07 prot_O00154 [extracellular] + pmet_HMR_1295_REV [peroxisome] -> 18-COOH-LTE4 [peroxisome] + CoA [peroxisome] + H+ [peroxisome]
   Genes: ACOT7

40. (arm) (arm_HMR_1295)
   18-COOH-LTE4 + CoA + H+ -> pmet_HMR_1295  (peroxisome)
   Genes: ACOT7 or ACOT2 or ACOT4

41. (No1) (HMR_1295No1)
   8.4175e-07 prot_O00154 [extracellular] + pmet_HMR_1295 [peroxisome] -> H2O [peroxisome] + omega-COOH-dinor-LTE4-CoA [peroxisome]
   Genes: ACOT7

42. (No2) (HMR_1295No2)
   8.4175e-07 prot_P49753 [extracellular] + pmet_HMR_1295 [peroxisome] -> H2O [peroxisome] + omega-COOH-dinor-LTE4-CoA [peroxisome]
   Genes: ACOT2

43. (No3) (HMR_1295No3)
   8.4175e-07 prot_Q8N9L9 [extracellular] + pmet_HMR_1295 [peroxisome] -> H2O [peroxisome] + omega-COOH-dinor-LTE4-CoA [peroxisome]
   Genes: ACOT4

44. (reversible) (No2) (HMR_1295_REVNo2)
   8.4175e-07 prot_P49753 [extracellular] + pmet_HMR_1295_REV [peroxisome] -> 18-COOH-LTE4 [peroxisome] + CoA [peroxisome] + H+ [peroxisome]
   Genes: ACOT2

45. (reversible) (No3) (HMR_1295_REVNo3)
   8.4175e-07 prot_Q8N9L9 [extracellular] + pmet_HMR_1295_REV [peroxisome] -> 18-COOH-LTE4 [peroxisome] + CoA [peroxisome] + H+ [peroxisome]
   Genes: ACOT4

46. (No2) (HMR_1291No2)
   12.8601 prot_Q15067 [extracellular] + pmet_HMR_1291 [peroxisome] -> (18E)-20-oxo-20-CoA-LTE4 [peroxisome] + H2O2 [peroxisome]
   Genes: ACOX1

47. (reversible) (No2) (HMR_1290_REVNo2)
   0.0095785 prot_O95573 [extracellular] + pmet_HMR_1290_REV [peroxisome] -> 20-COOH-LTE4-CoA [peroxisome] + AMP [peroxisome] + PPi [peroxisome]
   Genes: ACSL3

48. (reversible) (No3) (HMR_1290_REVNo3)
   0.0095785 prot_P33121 [extracellular] + pmet_HMR_1290_REV [peroxisome] -> 20-COOH-LTE4-CoA [peroxisome] + AMP [peroxisome] + PPi [peroxisome]
   Genes: ACSL1

49. (reversible) (No4) (HMR_1290_REVNo4)
   0.0095785 prot_Q9ULC5 [extracellular] + pmet_HMR_1290_REV [peroxisome] -> 20-COOH-LTE4-CoA [peroxisome] + AMP [peroxisome] + PPi [peroxisome]
   Genes: ACSL5

50. (No2) (HMR_1289No2)
   7.9365e-05 prot_P05091 [extracellular] + pmet_HMR_1289 [peroxisome] -> 20-COOH-LTE4 [peroxisome] + 2 H+ [peroxisome] + NADH [peroxisome]
   Genes: ALDH2

51. (No3) (HMR_1289No3)
   7.9365e-05 prot_P30837 [extracellular] + pmet_HMR_1289 [peroxisome] -> 20-COOH-LTE4 [peroxisome] + 2 H+ [peroxisome] + NADH [peroxisome]
   Genes: ALDH1B1

52. (No4) (HMR_1289No4)
   7.9365e-05 prot_P49189 [extracellular] + pmet_HMR_1289 [peroxisome] -> 20-COOH-LTE4 [peroxisome] + 2 H+ [peroxisome] + NADH [peroxisome]
   Genes: ALDH9A1

53. (No5) (HMR_1289No5)
   7.9365e-05 prot_P49419 [extracellular] + pmet_HMR_1289 [peroxisome] -> 20-COOH-LTE4 [peroxisome] + 2 H+ [peroxisome] + NADH [peroxisome]
   Genes: ALDH7A1

54. (arm) (arm_HMR_1084)
   H+ + leukotriene C4 -> pmet_HMR_1084  (extracellular)
   Genes: GGT5 or GGT1 or GGT7

55. (No1) (HMR_1084No1)
   2.4155e-07 prot_P36269 + pmet_HMR_1084 -> 5-L-gamma-glutamyl + LTD4  (extracellular)
   Genes: GGT5

56. (No2) (HMR_1084No2)
   2.4155e-07 prot_P19440 + pmet_HMR_1084 -> 5-L-gamma-glutamyl + LTD4  (extracellular)
   Genes: GGT1

57. (No3) (HMR_1084No3)
   2.4155e-07 prot_Q9UJ14 + pmet_HMR_1084 -> 5-L-gamma-glutamyl + LTD4  (extracellular)
   Genes: GGT7

58. (arm) (arm_HMR_1101)
   leukotriene B4 + NAD+ -> pmet_HMR_1101  (mitochondria)
   Genes: DHRS4 or CBR1 or CBR3

59. (No1) (HMR_1101No1)
   1.1292e-06 prot_Q9BTZ2 [extracellular] + pmet_HMR_1101 [mitochondria] -> 12-keto-LTB4 [mitochondria] + H+ [mitochondria] + NADH [mitochondria]
   Genes: DHRS4

60. (arm) (arm_HMR_1120)
   12-keto-LTB4 + GSH -> pmet_HMR_1120  (mitochondria)
   Genes: MGST1 or GSTP1 or MGST2 or GSTT2 or GSTZ1 or GSTT2B or GSTM1 or GSTM3 or MGST3 or PTGES or GSTO1 or GSTM4 or GSTA4 or GSTK1 or GSTM2

61. (No1) (HMR_1120No1)
   2.0276e-07 prot_P10620 [extracellular] + pmet_HMR_1120 [mitochondria] -> 12-oxo-c-LTB3 [mitochondria]
   Genes: MGST1

62. (reversible) (arm) (arm_HMR_1120_REV)
   12-oxo-c-LTB3 -> pmet_HMR_1120_REV  (mitochondria)
   Genes: MGST1 or GSTP1 or MGST2 or GSTT2 or GSTZ1 or GSTT2B or GSTM1 or GSTM3 or MGST3 or PTGES or GSTO1 or GSTM4 or GSTA4 or GSTK1 or GSTM2

63. (reversible) (No1) (HMR_1120_REVNo1)
   2.8935e-08 prot_P10620 [extracellular] + pmet_HMR_1120_REV [mitochondria] -> 12-keto-LTB4 [mitochondria] + GSH [mitochondria]
   Genes: MGST1

64. (arm) (arm_HMR_1229)
   12-keto-LTB4 + H+ + NADH -> pmet_HMR_1229  (mitochondria)
   Genes: PTGR1 or HSD17B12

65. (No1) (HMR_1229No1)
   3.7037e-06 prot_Q14914 [extracellular] + pmet_HMR_1229 [mitochondria] -> 10,11-dihydro-12-oxo-LTB4 [mitochondria] + NAD+ [mitochondria]
   Genes: PTGR1

66. (arm) (arm_HMR_1232)
   10,11-dihydro-12-oxo-LTB4 + H+ + NADPH -> pmet_HMR_1232  (mitochondria)
   Genes: DHRS4 or CBR1 or CBR3

67. (No1) (HMR_1232No1)
   1.5518e-06 prot_Q9BTZ2 [extracellular] + pmet_HMR_1232 [mitochondria] -> 10,11-dihydro-LTB4 [mitochondria] + NADP+ [mitochondria]
   Genes: DHRS4

68. (reversible) (arm) (arm_HMR_1264_REV)
   10,11-dihydro-LTB4 + ATP + CoA -> pmet_HMR_1264_REV  (mitochondria)
   Genes: ACSL4 or ACSL3 or ACSL1 or ACSL5

69. (reversible) (No1) (HMR_1264_REVNo1)
   0.0095785 prot_O60488 [extracellular] + pmet_HMR_1264_REV [mitochondria] -> 10,11-dihydro-LTB4-CoA [mitochondria] + AMP [mitochondria] + PPi [mitochondria]
   Genes: ACSL4

70. (arm) (arm_HMR_1264)
   10,11-dihydro-LTB4-CoA + AMP + PPi -> pmet_HMR_1264  (mitochondria)
   Genes: ACSL4 or ACSL3 or ACSL1 or ACSL5

71. (No1) (HMR_1264No1)
   0.00023148 prot_O60488 [extracellular] + pmet_HMR_1264 [mitochondria] -> 10,11-dihydro-LTB4 [mitochondria] + ATP [mitochondria] + CoA [mitochondria]
   Genes: ACSL4

72. (No2) (HMR_1264No2)
   0.00023148 prot_O95573 [extracellular] + pmet_HMR_1264 [mitochondria] -> 10,11-dihydro-LTB4 [mitochondria] + ATP [mitochondria] + CoA [mitochondria]
   Genes: ACSL3

73. (No3) (HMR_1264No3)
   0.00023148 prot_P33121 [extracellular] + pmet_HMR_1264 [mitochondria] -> 10,11-dihydro-LTB4 [mitochondria] + ATP [mitochondria] + CoA [mitochondria]
   Genes: ACSL1

74. (No4) (HMR_1264No4)
   0.00023148 prot_Q9ULC5 [extracellular] + pmet_HMR_1264 [mitochondria] -> 10,11-dihydro-LTB4 [mitochondria] + ATP [mitochondria] + CoA [mitochondria]
   Genes: ACSL5

75. (arm) (arm_HMR_1270)
   10,11-dihydro-LTB4-CoA + O2 -> pmet_HMR_1270  (mitochondria)
   Genes: ACOX3 or ACOX1

76. (No1) (HMR_1270No1)
   12.8601 prot_O15254 [extracellular] + pmet_HMR_1270 [mitochondria] -> 5(S),12(R)-dihydroxy-eicosa-2,8-trans-6,14-cis-tetraenoyl-CoA [mitochondria] + H2O2 [mitochondria]
   Genes: ACOX3

77. (No1) (HMR_1272No1)
   5(S),12(R)-dihydroxy-eicosa-2,8-trans-6,14-cis-tetraenoyl-CoA [mitochondria] + H2O [mitochondria] + 4.9017e-08 prot_P30084 [extracellular] + 4.9017e-08 prot_P40939 [extracellular] + 4.9017e-08 prot_Q08426 [extracellular] -> 3(S),5(S),12(R)-trihydroxy-eicosa-8-trans-6,14-cis-trienoyl-CoA [mitochondria]
   Genes: HADHA and EHHADH and ECHS1

78. (No1) (HMR_1274No1)
   3(S),5(S),12(R)-trihydroxy-eicosa-8-trans-6,14-cis-trienoyl-CoA [mitochondria] + NAD+ [mitochondria] + 1.5288e-07 prot_P40939 [extracellular] + 1.5288e-07 prot_Q16836 [extracellular] + 1.5288e-07 prot_Q99714 [extracellular] -> 3-oxo-5(S),12(R)-dihydroxy-eicosa-8-trans-6,14-cis-trienoyl-CoA [mitochondria] + H+ [mitochondria] + NADH [mitochondria]
   Genes: HSD17B10 and HADHA and HADH

79. (No1) (HMR_1276No1)
   3-oxo-5(S),12(R)-dihydroxy-eicosa-8-trans-6,14-cis-trienoyl-CoA [mitochondria] + CoA [mitochondria] + 1.8769e-05 prot_P40939 [extracellular] + 1.8769e-05 prot_P42765 [extracellular] + 1.8769e-05 prot_P55084 [extracellular] -> 3(S),10(R)-OH-octadeca-6-trans-4,12-cis-trienoyl-CoA [mitochondria] + acetyl-CoA [mitochondria]
   Genes: HADHA and HADHB and ACAA2

80. (arm) (arm_HMR_1278)
   3(S),10(R)-OH-octadeca-6-trans-4,12-cis-trienoyl-CoA + H2O -> pmet_HMR_1278  (mitochondria)
   Genes: ACOT7 or ACOT2 or ACOT4

81. (No1) (HMR_1278No1)
   8.4175e-07 prot_O00154 [extracellular] + pmet_HMR_1278 [mitochondria] -> 3(S),10(R)-OH-octadeca-6-trans-4,12-cis-trienoate [mitochondria] + CoA [mitochondria] + H+ [mitochondria]
   Genes: ACOT7

82. (No2) (HMR_1278No2)
   8.4175e-07 prot_P49753 [extracellular] + pmet_HMR_1278 [mitochondria] -> 3(S),10(R)-OH-octadeca-6-trans-4,12-cis-trienoate [mitochondria] + CoA [mitochondria] + H+ [mitochondria]
   Genes: ACOT2

83. (No3) (HMR_1278No3)
   8.4175e-07 prot_Q8N9L9 [extracellular] + pmet_HMR_1278 [mitochondria] -> 3(S),10(R)-OH-octadeca-6-trans-4,12-cis-trienoate [mitochondria] + CoA [mitochondria] + H+ [mitochondria]
   Genes: ACOT4

84. (No2) (HMR_1270No2)
   12.8601 prot_Q15067 [extracellular] + pmet_HMR_1270 [mitochondria] -> 5(S),12(R)-dihydroxy-eicosa-2,8-trans-6,14-cis-tetraenoyl-CoA [mitochondria] + H2O2 [mitochondria]
   Genes: ACOX1

85. (reversible) (No2) (HMR_1264_REVNo2)
   0.0095785 prot_O95573 [extracellular] + pmet_HMR_1264_REV [mitochondria] -> 10,11-dihydro-LTB4-CoA [mitochondria] + AMP [mitochondria] + PPi [mitochondria]
   Genes: ACSL3

86. (reversible) (No3) (HMR_1264_REVNo3)
   0.0095785 prot_P33121 [extracellular] + pmet_HMR_1264_REV [mitochondria] -> 10,11-dihydro-LTB4-CoA [mitochondria] + AMP [mitochondria] + PPi [mitochondria]
   Genes: ACSL1

87. (reversible) (No4) (HMR_1264_REVNo4)
   0.0095785 prot_Q9ULC5 [extracellular] + pmet_HMR_1264_REV [mitochondria] -> 10,11-dihydro-LTB4-CoA [mitochondria] + AMP [mitochondria] + PPi [mitochondria]
   Genes: ACSL5

88. (No2) (HMR_1232No2)
   1.5518e-06 prot_P16152 [extracellular] + pmet_HMR_1232 [mitochondria] -> 10,11-dihydro-LTB4 [mitochondria] + NADP+ [mitochondria]
   Genes: CBR1

89. (No3) (HMR_1232No3)
   1.5518e-06 prot_O75828 [extracellular] + pmet_HMR_1232 [mitochondria] -> 10,11-dihydro-LTB4 [mitochondria] + NADP+ [mitochondria]
   Genes: CBR3

90. (reversible) (arm) (arm_HMR_1281_REV)
   10,11-dihydro-12-oxo-LTB4 + H+ + NADPH -> pmet_HMR_1281_REV  (mitochondria)
   Genes: DHRS4 or CBR1 or CBR3

91. (reversible) (No1) (HMR_1281_REVNo1)
   1.5518e-06 prot_Q9BTZ2 [extracellular] + pmet_HMR_1281_REV [mitochondria] -> 10,11-dihydro-12-epi-LTB4 [mitochondria] + NADP+ [mitochondria]
   Genes: DHRS4

92. (arm) (arm_HMR_1281)
   10,11-dihydro-12-epi-LTB4 + NADP+ -> pmet_HMR_1281  (mitochondria)
   Genes: DHRS4 or CBR1 or CBR3

93. (No1) (HMR_1281No1)
   1.1431e-06 prot_Q9BTZ2 [extracellular] + pmet_HMR_1281 [mitochondria] -> 10,11-dihydro-12-oxo-LTB4 [mitochondria] + H+ [mitochondria] + NADPH [mitochondria]
   Genes: DHRS4

94. (No2) (HMR_1281No2)
   1.1431e-06 prot_P16152 [extracellular] + pmet_HMR_1281 [mitochondria] -> 10,11-dihydro-12-oxo-LTB4 [mitochondria] + H+ [mitochondria] + NADPH [mitochondria]
   Genes: CBR1

95. (No3) (HMR_1281No3)
   1.1431e-06 prot_O75828 [extracellular] + pmet_HMR_1281 [mitochondria] -> 10,11-dihydro-12-oxo-LTB4 [mitochondria] + H+ [mitochondria] + NADPH [mitochondria]
   Genes: CBR3

96. (reversible) (No2) (HMR_1281_REVNo2)
   1.5518e-06 prot_P16152 [extracellular] + pmet_HMR_1281_REV [mitochondria] -> 10,11-dihydro-12-epi-LTB4 [mitochondria] + NADP+ [mitochondria]
   Genes: CBR1

97. (reversible) (No3) (HMR_1281_REVNo3)
   1.5518e-06 prot_O75828 [extracellular] + pmet_HMR_1281_REV [mitochondria] -> 10,11-dihydro-12-epi-LTB4 [mitochondria] + NADP+ [mitochondria]
   Genes: CBR3

98. (No2) (HMR_1229No2)
   4.7893e-05 prot_Q53GQ0 [extracellular] + pmet_HMR_1229 [mitochondria] -> 10,11-dihydro-12-oxo-LTB4 [mitochondria] + NAD+ [mitochondria]
   Genes: HSD17B12

99. (reversible) (No2) (HMR_1120_REVNo2)
   2.8935e-08 prot_P09211 [extracellular] + pmet_HMR_1120_REV [mitochondria] -> 12-keto-LTB4 [mitochondria] + GSH [mitochondria]
   Genes: GSTP1

100. (reversible) (No3) (HMR_1120_REVNo3)
   2.8935e-08 prot_Q99735 [extracellular] + pmet_HMR_1120_REV [mitochondria] -> 12-keto-LTB4 [mitochondria] + GSH [mitochondria]
   Genes: MGST2

101. (reversible) (No4) (HMR_1120_REVNo4)
   2.8935e-08 prot_O43708 [extracellular] + pmet_HMR_1120_REV [mitochondria] -> 12-keto-LTB4 [mitochondria] + GSH [mitochondria]
   Genes: GSTZ1

102. (reversible) (No5) (HMR_1120_REVNo5)
   2.8935e-08 prot_P0CG30 [extracellular] + pmet_HMR_1120_REV [mitochondria] -> 12-keto-LTB4 [mitochondria] + GSH [mitochondria]
   Genes: GSTT2B

103. (reversible) (No6) (HMR_1120_REVNo6)
   2.8935e-08 prot_P09488 [extracellular] + pmet_HMR_1120_REV [mitochondria] -> 12-keto-LTB4 [mitochondria] + GSH [mitochondria]
   Genes: GSTM1

104. (reversible) (No7) (HMR_1120_REVNo7)
   2.8935e-08 prot_P21266 [extracellular] + pmet_HMR_1120_REV [mitochondria] -> 12-keto-LTB4 [mitochondria] + GSH [mitochondria]
   Genes: GSTM3

105. (reversible) (No8) (HMR_1120_REVNo8)
   2.8935e-08 prot_O14880 [extracellular] + pmet_HMR_1120_REV [mitochondria] -> 12-keto-LTB4 [mitochondria] + GSH [mitochondria]
   Genes: MGST3

106. (reversible) (No9) (HMR_1120_REVNo9)
   3.7037e-06 prot_O14684 [extracellular] + pmet_HMR_1120_REV [mitochondria] -> 12-keto-LTB4 [mitochondria] + GSH [mitochondria]
   Genes: PTGES

107. (reversible) (No10) (HMR_1120_REVNo10)
   2.8935e-08 prot_P78417 [extracellular] + pmet_HMR_1120_REV [mitochondria] -> 12-keto-LTB4 [mitochondria] + GSH [mitochondria]
   Genes: GSTO1

108. (reversible) (No11) (HMR_1120_REVNo11)
   2.8935e-08 prot_Q03013 [extracellular] + pmet_HMR_1120_REV [mitochondria] -> 12-keto-LTB4 [mitochondria] + GSH [mitochondria]
   Genes: GSTM4

109. (reversible) (No12) (HMR_1120_REVNo12)
   2.8935e-08 prot_O15217 [extracellular] + pmet_HMR_1120_REV [mitochondria] -> 12-keto-LTB4 [mitochondria] + GSH [mitochondria]
   Genes: GSTA4

110. (reversible) (No13) (HMR_1120_REVNo13)
   2.8935e-08 prot_Q9Y2Q3 [extracellular] + pmet_HMR_1120_REV [mitochondria] -> 12-keto-LTB4 [mitochondria] + GSH [mitochondria]
   Genes: GSTK1

111. (reversible) (No14) (HMR_1120_REVNo14)
   2.8935e-08 prot_P28161 [extracellular] + pmet_HMR_1120_REV [mitochondria] -> 12-keto-LTB4 [mitochondria] + GSH [mitochondria]
   Genes: GSTM2

112. (reversible) (arm) (arm_HMR_1124_REV)
   12-oxo-c-LTB3 + H+ + NADPH -> pmet_HMR_1124_REV  (mitochondria)
   Genes: DHRS4 or CBR1 or CBR3

113. (reversible) (No1) (HMR_1124_REVNo1)
   1.5518e-06 prot_Q9BTZ2 [extracellular] + pmet_HMR_1124_REV [mitochondria] -> 10,11-dihydro-12R-hydroxy-LTC4 [mitochondria] + NADP+ [mitochondria]
   Genes: DHRS4

114. (arm) (arm_HMR_1124)
   10,11-dihydro-12R-hydroxy-LTC4 + NADP+ -> pmet_HMR_1124  (mitochondria)
   Genes: DHRS4 or CBR1 or CBR3

115. (No1) (HMR_1124No1)
   1.1431e-06 prot_Q9BTZ2 [extracellular] + pmet_HMR_1124 [mitochondria] -> 12-oxo-c-LTB3 [mitochondria] + H+ [mitochondria] + NADPH [mitochondria]
   Genes: DHRS4

116. (No2) (HMR_1124No2)
   1.1431e-06 prot_P16152 [extracellular] + pmet_HMR_1124 [mitochondria] -> 12-oxo-c-LTB3 [mitochondria] + H+ [mitochondria] + NADPH [mitochondria]
   Genes: CBR1

117. (No3) (HMR_1124No3)
   1.1431e-06 prot_O75828 [extracellular] + pmet_HMR_1124 [mitochondria] -> 12-oxo-c-LTB3 [mitochondria] + H+ [mitochondria] + NADPH [mitochondria]
   Genes: CBR3

118. (reversible) (No2) (HMR_1124_REVNo2)
   1.5518e-06 prot_P16152 [extracellular] + pmet_HMR_1124_REV [mitochondria] -> 10,11-dihydro-12R-hydroxy-LTC4 [mitochondria] + NADP+ [mitochondria]
   Genes: CBR1

119. (reversible) (No3) (HMR_1124_REVNo3)
   1.5518e-06 prot_O75828 [extracellular] + pmet_HMR_1124_REV [mitochondria] -> 10,11-dihydro-12R-hydroxy-LTC4 [mitochondria] + NADP+ [mitochondria]
   Genes: CBR3

120. (No2) (HMR_1120No2)
   2.0276e-07 prot_P09211 [extracellular] + pmet_HMR_1120 [mitochondria] -> 12-oxo-c-LTB3 [mitochondria]
   Genes: GSTP1

121. (No3) (HMR_1120No3)
   2.0276e-07 prot_Q99735 [extracellular] + pmet_HMR_1120 [mitochondria] -> 12-oxo-c-LTB3 [mitochondria]
   Genes: MGST2

122. (No4) (HMR_1120No4)
   2.0276e-07 prot_O43708 [extracellular] + pmet_HMR_1120 [mitochondria] -> 12-oxo-c-LTB3 [mitochondria]
   Genes: GSTZ1

123. (No5) (HMR_1120No5)
   2.0276e-07 prot_P0CG30 [extracellular] + pmet_HMR_1120 [mitochondria] -> 12-oxo-c-LTB3 [mitochondria]
   Genes: GSTT2B

124. (No6) (HMR_1120No6)
   2.0276e-07 prot_P09488 [extracellular] + pmet_HMR_1120 [mitochondria] -> 12-oxo-c-LTB3 [mitochondria]
   Genes: GSTM1

125. (No7) (HMR_1120No7)
   2.0276e-07 prot_P21266 [extracellular] + pmet_HMR_1120 [mitochondria] -> 12-oxo-c-LTB3 [mitochondria]
   Genes: GSTM3

126. (No8) (HMR_1120No8)
   2.0276e-07 prot_O14880 [extracellular] + pmet_HMR_1120 [mitochondria] -> 12-oxo-c-LTB3 [mitochondria]
   Genes: MGST3

127. (No9) (HMR_1120No9)
   3.7037e-06 prot_O14684 [extracellular] + pmet_HMR_1120 [mitochondria] -> 12-oxo-c-LTB3 [mitochondria]
   Genes: PTGES

128. (No10) (HMR_1120No10)
   2.0276e-07 prot_P78417 [extracellular] + pmet_HMR_1120 [mitochondria] -> 12-oxo-c-LTB3 [mitochondria]
   Genes: GSTO1

129. (No11) (HMR_1120No11)
   2.0276e-07 prot_Q03013 [extracellular] + pmet_HMR_1120 [mitochondria] -> 12-oxo-c-LTB3 [mitochondria]
   Genes: GSTM4

130. (No12) (HMR_1120No12)
   2.0276e-07 prot_O15217 [extracellular] + pmet_HMR_1120 [mitochondria] -> 12-oxo-c-LTB3 [mitochondria]
   Genes: GSTA4

131. (No13) (HMR_1120No13)
   2.0276e-07 prot_Q9Y2Q3 [extracellular] + pmet_HMR_1120 [mitochondria] -> 12-oxo-c-LTB3 [mitochondria]
   Genes: GSTK1

132. (No14) (HMR_1120No14)
   2.0276e-07 prot_P28161 [extracellular] + pmet_HMR_1120 [mitochondria] -> 12-oxo-c-LTB3 [mitochondria]
   Genes: GSTM2

133. (No2) (HMR_1101No2)
   1.1292e-06 prot_P16152 [extracellular] + pmet_HMR_1101 [mitochondria] -> 12-keto-LTB4 [mitochondria] + H+ [mitochondria] + NADH [mitochondria]
   Genes: CBR1

134. (No3) (HMR_1101No3)
   1.1292e-06 prot_O75828 [extracellular] + pmet_HMR_1101 [mitochondria] -> 12-keto-LTB4 [mitochondria] + H+ [mitochondria] + NADH [mitochondria]
   Genes: CBR3

135. (arm) (arm_HMR_1102)
   leukotriene B4 + NADP+ -> pmet_HMR_1102  (mitochondria)
   Genes: DHRS4 or CBR1 or CBR3

136. (No1) (HMR_1102No1)
   1.1431e-06 prot_Q9BTZ2 [extracellular] + pmet_HMR_1102 [mitochondria] -> 12-keto-LTB4 [mitochondria] + H+ [mitochondria] + NADPH [mitochondria]
   Genes: DHRS4

137. (No2) (HMR_1102No2)
   1.1431e-06 prot_P16152 [extracellular] + pmet_HMR_1102 [mitochondria] -> 12-keto-LTB4 [mitochondria] + H+ [mitochondria] + NADPH [mitochondria]
   Genes: CBR1

138. (No3) (HMR_1102No3)
   1.1431e-06 prot_O75828 [extracellular] + pmet_HMR_1102 [mitochondria] -> 12-keto-LTB4 [mitochondria] + H+ [mitochondria] + NADPH [mitochondria]
   Genes: CBR3

139. (arm) (arm_HMR_1103)
   leukotriene B4 + NAD+ -> pmet_HMR_1103  (endoplasmic reticulum)
   Genes: DHRS4 or CBR1 or CBR3

140. (No1) (HMR_1103No1)
   1.1292e-06 prot_Q9BTZ2 [extracellular] + pmet_HMR_1103 [endoplasmic reticulum] -> 12-keto-LTB4 [endoplasmic reticulum] + H+ [endoplasmic reticulum] + NADH [endoplasmic reticulum]
   Genes: DHRS4

141. (arm) (arm_HMR_1121)
   12-keto-LTB4 + GSH -> pmet_HMR_1121  (endoplasmic reticulum)
   Genes: MGST1 or GSTP1 or MGST2 or GSTT2 or GSTZ1 or GSTT2B or GSTM1 or GSTM3 or MGST3 or PTGES or GSTO1 or GSTM4 or GSTA4 or GSTK1 or GSTM2

142. (No1) (HMR_1121No1)
   2.0276e-07 prot_P10620 [extracellular] + pmet_HMR_1121 [endoplasmic reticulum] -> 12-oxo-c-LTB3 [endoplasmic reticulum]
   Genes: MGST1

143. (reversible) (arm) (arm_HMR_1121_REV)
   12-oxo-c-LTB3 -> pmet_HMR_1121_REV  (endoplasmic reticulum)
   Genes: MGST1 or GSTP1 or MGST2 or GSTT2 or GSTZ1 or GSTT2B or GSTM1 or GSTM3 or MGST3 or PTGES or GSTO1 or GSTM4 or GSTA4 or GSTK1 or GSTM2

144. (reversible) (No1) (HMR_1121_REVNo1)
   2.8935e-08 prot_P10620 [extracellular] + pmet_HMR_1121_REV [endoplasmic reticulum] -> 12-keto-LTB4 [endoplasmic reticulum] + GSH [endoplasmic reticulum]
   Genes: MGST1

145. (reversible) (No2) (HMR_1121_REVNo2)
   2.8935e-08 prot_P09211 [extracellular] + pmet_HMR_1121_REV [endoplasmic reticulum] -> 12-keto-LTB4 [endoplasmic reticulum] + GSH [endoplasmic reticulum]
   Genes: GSTP1

146. (reversible) (No3) (HMR_1121_REVNo3)
   2.8935e-08 prot_Q99735 [extracellular] + pmet_HMR_1121_REV [endoplasmic reticulum] -> 12-keto-LTB4 [endoplasmic reticulum] + GSH [endoplasmic reticulum]
   Genes: MGST2

147. (reversible) (No4) (HMR_1121_REVNo4)
   2.8935e-08 prot_O43708 [extracellular] + pmet_HMR_1121_REV [endoplasmic reticulum] -> 12-keto-LTB4 [endoplasmic reticulum] + GSH [endoplasmic reticulum]
   Genes: GSTZ1

148. (reversible) (No5) (HMR_1121_REVNo5)
   2.8935e-08 prot_P0CG30 [extracellular] + pmet_HMR_1121_REV [endoplasmic reticulum] -> 12-keto-LTB4 [endoplasmic reticulum] + GSH [endoplasmic reticulum]
   Genes: GSTT2B

149. (reversible) (No6) (HMR_1121_REVNo6)
   2.8935e-08 prot_P09488 [extracellular] + pmet_HMR_1121_REV [endoplasmic reticulum] -> 12-keto-LTB4 [endoplasmic reticulum] + GSH [endoplasmic reticulum]
   Genes: GSTM1

150. (reversible) (No7) (HMR_1121_REVNo7)
   2.8935e-08 prot_P21266 [extracellular] + pmet_HMR_1121_REV [endoplasmic reticulum] -> 12-keto-LTB4 [endoplasmic reticulum] + GSH [endoplasmic reticulum]
   Genes: GSTM3

151. (reversible) (No8) (HMR_1121_REVNo8)
   2.8935e-08 prot_O14880 [extracellular] + pmet_HMR_1121_REV [endoplasmic reticulum] -> 12-keto-LTB4 [endoplasmic reticulum] + GSH [endoplasmic reticulum]
   Genes: MGST3

152. (reversible) (No9) (HMR_1121_REVNo9)
   3.7037e-06 prot_O14684 [extracellular] + pmet_HMR_1121_REV [endoplasmic reticulum] -> 12-keto-LTB4 [endoplasmic reticulum] + GSH [endoplasmic reticulum]
   Genes: PTGES

153. (reversible) (No10) (HMR_1121_REVNo10)
   2.8935e-08 prot_P78417 [extracellular] + pmet_HMR_1121_REV [endoplasmic reticulum] -> 12-keto-LTB4 [endoplasmic reticulum] + GSH [endoplasmic reticulum]
   Genes: GSTO1

154. (reversible) (No11) (HMR_1121_REVNo11)
   2.8935e-08 prot_Q03013 [extracellular] + pmet_HMR_1121_REV [endoplasmic reticulum] -> 12-keto-LTB4 [endoplasmic reticulum] + GSH [endoplasmic reticulum]
   Genes: GSTM4

155. (reversible) (No12) (HMR_1121_REVNo12)
   2.8935e-08 prot_O15217 [extracellular] + pmet_HMR_1121_REV [endoplasmic reticulum] -> 12-keto-LTB4 [endoplasmic reticulum] + GSH [endoplasmic reticulum]
   Genes: GSTA4

156. (reversible) (No13) (HMR_1121_REVNo13)
   2.8935e-08 prot_Q9Y2Q3 [extracellular] + pmet_HMR_1121_REV [endoplasmic reticulum] -> 12-keto-LTB4 [endoplasmic reticulum] + GSH [endoplasmic reticulum]
   Genes: GSTK1

157. (reversible) (No14) (HMR_1121_REVNo14)
   2.8935e-08 prot_P28161 [extracellular] + pmet_HMR_1121_REV [endoplasmic reticulum] -> 12-keto-LTB4 [endoplasmic reticulum] + GSH [endoplasmic reticulum]
   Genes: GSTM2

158. (No2) (HMR_1121No2)
   2.0276e-07 prot_P09211 [extracellular] + pmet_HMR_1121 [endoplasmic reticulum] -> 12-oxo-c-LTB3 [endoplasmic reticulum]
   Genes: GSTP1

159. (No3) (HMR_1121No3)
   2.0276e-07 prot_Q99735 [extracellular] + pmet_HMR_1121 [endoplasmic reticulum] -> 12-oxo-c-LTB3 [endoplasmic reticulum]
   Genes: MGST2

160. (No4) (HMR_1121No4)
   2.0276e-07 prot_O43708 [extracellular] + pmet_HMR_1121 [endoplasmic reticulum] -> 12-oxo-c-LTB3 [endoplasmic reticulum]
   Genes: GSTZ1

161. (No5) (HMR_1121No5)
   2.0276e-07 prot_P0CG30 [extracellular] + pmet_HMR_1121 [endoplasmic reticulum] -> 12-oxo-c-LTB3 [endoplasmic reticulum]
   Genes: GSTT2B

162. (No6) (HMR_1121No6)
   2.0276e-07 prot_P09488 [extracellular] + pmet_HMR_1121 [endoplasmic reticulum] -> 12-oxo-c-LTB3 [endoplasmic reticulum]
   Genes: GSTM1

163. (No7) (HMR_1121No7)
   2.0276e-07 prot_P21266 [extracellular] + pmet_HMR_1121 [endoplasmic reticulum] -> 12-oxo-c-LTB3 [endoplasmic reticulum]
   Genes: GSTM3

164. (No8) (HMR_1121No8)
   2.0276e-07 prot_O14880 [extracellular] + pmet_HMR_1121 [endoplasmic reticulum] -> 12-oxo-c-LTB3 [endoplasmic reticulum]
   Genes: MGST3

165. (No9) (HMR_1121No9)
   3.7037e-06 prot_O14684 [extracellular] + pmet_HMR_1121 [endoplasmic reticulum] -> 12-oxo-c-LTB3 [endoplasmic reticulum]
   Genes: PTGES

166. (No10) (HMR_1121No10)
   2.0276e-07 prot_P78417 [extracellular] + pmet_HMR_1121 [endoplasmic reticulum] -> 12-oxo-c-LTB3 [endoplasmic reticulum]
   Genes: GSTO1

167. (No11) (HMR_1121No11)
   2.0276e-07 prot_Q03013 [extracellular] + pmet_HMR_1121 [endoplasmic reticulum] -> 12-oxo-c-LTB3 [endoplasmic reticulum]
   Genes: GSTM4

168. (No12) (HMR_1121No12)
   2.0276e-07 prot_O15217 [extracellular] + pmet_HMR_1121 [endoplasmic reticulum] -> 12-oxo-c-LTB3 [endoplasmic reticulum]
   Genes: GSTA4

169. (No13) (HMR_1121No13)
   2.0276e-07 prot_Q9Y2Q3 [extracellular] + pmet_HMR_1121 [endoplasmic reticulum] -> 12-oxo-c-LTB3 [endoplasmic reticulum]
   Genes: GSTK1

170. (No14) (HMR_1121No14)
   2.0276e-07 prot_P28161 [extracellular] + pmet_HMR_1121 [endoplasmic reticulum] -> 12-oxo-c-LTB3 [endoplasmic reticulum]
   Genes: GSTM2

171. (No2) (HMR_1103No2)
   1.1292e-06 prot_P16152 [extracellular] + pmet_HMR_1103 [endoplasmic reticulum] -> 12-keto-LTB4 [endoplasmic reticulum] + H+ [endoplasmic reticulum] + NADH [endoplasmic reticulum]
   Genes: CBR1

172. (No3) (HMR_1103No3)
   1.1292e-06 prot_O75828 [extracellular] + pmet_HMR_1103 [endoplasmic reticulum] -> 12-keto-LTB4 [endoplasmic reticulum] + H+ [endoplasmic reticulum] + NADH [endoplasmic reticulum]
   Genes: CBR3

173. (arm) (arm_HMR_1105)
   leukotriene B4 + NADP+ -> pmet_HMR_1105  (peroxisome)
   Genes: DHRS4 or CBR1 or CBR3